Urea cycle in Listeria monocytogenes
Subsystem of Listeria_monocytogenes_SLCC_2540 (opencobra/cobratoolbox), a genome-scale metabolic model of Listeria monocytogenes. It holds 7 reactions and 4 genes.

1. N-acetylglutamate synthase (ACGS), EC 2.3.1.1
   Acetyl-CoA + L-glutamate(1-) -> N-acetyl-L-glutamate(2-) + Coenzyme A + proton  (cytosol)
   Genes: 879089.6.peg.1671

2. Acetylornithine deacetylase, reversible (ACODAr)
   N(2)-acetyl-L-ornithine + Water <-> acetate + Ornithine  (cytosol)
   Genes: 879089.6.peg.277

3. ornithine carbamoyltransferase (OCBT), EC 2.1.3.3
   Carbamoyl phosphate + Ornithine <-> L-citrulline + proton + hydrogenphosphate  (cytosol)
   Genes: 879089.6.peg.1668

4. Ornithine Decarboxylase (ORNDC), EC 4.1.1.17
   proton + Ornithine -> carbon dioxide + Putrescine  (cytosol)

5. Spermidine Synthase (SPMS), EC 2.5.1.16
   S-Adenosylmethioninamine + Putrescine -> 5-Methylthioadenosine + proton + Spermidine  (cytosol)

6. N-acetyl-g-glutamyl-phosphate reductase (AGPR), EC 1.2.1.38
   2-acetamido-5-oxopentanoate + Nicotinamide adenine dinucleotide phosphate + hydrogenphosphate <-> N-acetyl-L-gamma-glutamyl phosphate(3-) + proton + Nicotinamide adenine dinucleotide phosphate - reduced  (cytosol)
   Genes: 879089.6.peg.1672

7. L-Glutamate 5-Semialdehyde Dehydratase (Spontaneous) (G5SADs)
   L-Glutamate 5-semialdehyde -> 1-Pyrroline-5-carboxylate + Water + proton  (cytosol)

Genes: 879089.6.peg.1671, 879089.6.peg.277, 879089.6.peg.1672, 879089.6.peg.1668